One subsystem of Gut microbiome atlas model msp_0039, a genome-scale metabolic model of Lachnospiraceae bacterium hRUG904 / Clostridiales bacterium RUG495 / [Clostridium] sp. CAG:127 (metagenomic species pangenome msp_0039): 16 reactions.
The model file names no subsystems; reactions are grouped by the subsystem or pathway that their identifiers have in BiGG, VMH, KEGG or MetaCyc, so a group may be only a fragment of its pathway.

- 2 NAD + CoA + Mevalonic acid <=> 2 NADH + 2 H+ + HMG-CoA in the cytosol. (R)-Mevalonate:NAD+ oxidoreductase (CoA-acetylating) (EC 1.1.1.88), no gene assigned.
- ATP + 5-phosphomevalonate <=> ADP + 5-diphosphomevalonate in the cytosol. ATP:(R)-5-phosphomevalonate phosphotransferase (EC 2.7.4.2), no gene assigned.
- ATP + 5-diphosphomevalonate => ADP + Phosphate + CO2 + Isopentenyldiphosphate in the cytosol. ATP:(R)-5-diphosphomevalonate carboxy-lyase (dehydrating) (EC 4.1.1.33), no gene assigned.
- Isopentenyldiphosphate <=> DMAPP in the cytosol. Isopentenyl-diphosphate delta3-delta2-isomerase (EC 5.3.3.2), no gene assigned.
- Isopentenyldiphosphate + DMAPP => PPi + Geranyldiphosphate in the cytosol. Dimethylallyl-diphosphate:isopentenyl-diphosphate (EC 2.5.1.1, 2.5.1.10, 2.5.1.29), no gene assigned.
- Isopentenyldiphosphate + Geranyldiphosphate => PPi + Farnesyldiphosphate in the cytosol. Geranyl-diphosphate:isopentenyl-diphosphate geranyltrans-transferase (EC 2.5.1.1, 2.5.1.10, 2.5.1.29), no gene assigned.
- Isopentenyldiphosphate + Farnesyldiphosphate => PPi + Geranylgeranyl diphosphate in the cytosol. trans,trans-Farnesyl-diphosphate:isopentenyl-diphosphate (EC 2.5.1.29), no gene assigned.
- 3 Isopentenyldiphosphate + Farnesyldiphosphate => 3 PPi + all-trans-Hexaprenyl diphosphate in the cytosol. Hexaprenyl-pyrophosphate-synthase (EC 2.5.1.83), no gene assigned.
- 7 Isopentenyldiphosphate + trans,trans,cis-Geranylgeranyl diphosphate => 7 PPi + Bactoprenyl diphosphate in the cytosol. di-trans,poly-cis-Decaprenyl-diphosphate:isopentenyl-diphosphate (EC 2.5.1.31), no gene assigned.
- CTP + 2-C-methyl-D-erythritol4-phosphate <=> PPi + 4--cytidine5-diphospho-2-C-methyl-D-erythritol in the cytosol. CTP: 2-C-Methyl-D-erythritol 4-phosphate cytidylyltransferase (EC 2.7.7.60), no gene assigned.
- ATP + 4--cytidine5-diphospho-2-C-methyl-D-erythritol <=> ADP + 2-phospho-4--cytidine5-diphospho-2-C-methyl-D-erythritol in the cytosol. ATP: 4-(Cytidine 5'-diphospho)-2-C-methyl-D-erythritol (EC 2.7.1.148), no gene assigned.
- CMP + 2-C-methyl-D-erythritol2-4-cyclodiphosphate => 2-phospho-4--cytidine5-diphospho-2-C-methyl-D-erythritol in the cytosol. 2-Phospho-4-(cytidine 5'-diphospho)-2-C-methyl-D-erythritol (EC 4.6.1.12), no gene assigned.
- NADP + 2-C-methyl-D-erythritol4-phosphate <=> NADPH + H+ + 1-deoxy-D-xylulose5-phosphate in the cytosol. 1-Deoxy-D-xylulose-5-phosphate isomeroreductase (EC 1.1.1.267), no gene assigned.
- 2-C-methyl-D-erythritol2-4-cyclodiphosphate + 2 Reducedferredoxin <=> H2O + 1-Hydroxy-2-methyl-2-butenyl 4-diphosphate + 2 Oxidizedferredoxin in the cytosol. (E)-4-hydroxy-3-methylbut-2-en-1-yl-diphosphate:oxidized ferredoxinoxidoreductase (hydrating) (EC 1.17.7.1), no gene assigned.
- NADPH + H+ + 1-Hydroxy-2-methyl-2-butenyl 4-diphosphate => H2O + NADP + Isopentenyldiphosphate in the cytosol. isopentenyl-diphosphate:NAD(P)+ oxidoreductase (EC 1.17.1.2), no gene assigned.
- NADH + H+ + 1-Hydroxy-2-methyl-2-butenyl 4-diphosphate => H2O + NAD + DMAPP in the cytosol. 1-hydroxy-2-methyl-2-(E)-butenyl 4-diphosphate reductase (dmpp) (EC 1.17.1.2), no gene assigned.

Subsystem: Terpenoid backbone biosynthesis